One subsystem of Path2Models BMID000000142235, a genome-scale metabolic model of Escherichia coli (strain B / BL21-DE3): 2 reactions and 2 genes.
The model assigns no subsystems; reactions are grouped by the KEGG pathway of their KEGG reaction, so a group may be only a fragment of its pathway. Arrows are two-way because the pipeline did not curate directions.

1. retinol:NAD+ oxidoreductase, EC 1.1.1.1, 1.1.1.105
   H(+) + NADH(2-) + retinal ⇌ all-trans-retinol + NAD(+)  (intracellular)
   Genes: B21_00314 or B21_01448

2. retinol: NADP+ oxidoreductase, EC 1.1.1.-, 1.1.1.105, 1.1.1.300
   H(+) + retinal + NADPH ⇌ all-trans-retinol + NADP(+)  (intracellular)
   Genes: B21_00314 or B21_01448

Genes: B21_00314, B21_01448

Subsystem: Retinol metabolism